# Phosphotransferase system (PTS) - Leclercia sp. LSNIH1
KEGG pathway lei02060
Organism: Leclercia sp. LSNIH1 (Prokaryotes > Bacteria > Enterobacteria > Leclercia)
The steps and any description are KEGG's general ones. This genome's genes are matched to them by orthology.
Class: Environmental Information Processing > Membrane transport

The phosphoenolpyruvate (PEP)-dependent phosphotransferase system (PTS) is a major mechanism used by bacteria for uptake of carbohydrates, particularly hexoses, hexitols, and disaccharides, where the source of energy is from PEP. The PTS consists of two general components, enzyme I (EI) and histidine phosphocarrier protein (HPr), and of membrane-bound sugar specific permeases (enzymes II). Each enzyme II (EII) complex consists of one or two hydrophobic integral membrane domains (domains C and D) and two hydrophilic domains (domains A and B). EII complexes may exist as distinct proteins or as a single multidomain protein. The PTS catalyzes the uptake of carbohydrates and their conversion into their respective phosphoesters during transport. There are four successive phosphoryl transfers in the PTS. Initial autophosphorylation of EI, using PEP as a substrate, is followed by transfer of the phosphoryl group from EI to HPr. EIIA catalyzes the self-phosphoryl transfer from HPr after which the phosphoryl group is transferred to histidine or cysteine residues of EIIB. The sugar is transported through the membrane-bound EIIC and is phosphorylated by the appropriate sugar-specific EIIB.

Interactions and regulation (reference wiring, genes placed by orthology):
- Key: -> activation, -| inhibition, => induced expression, =| repressed expression, --- binding, -+- dissociation, ..> indirect effect, -/- lost interaction, ... state change.
- C2U54_21700 [ptsI] -> C2U54_21695 [ptsH] (phosphorylation)
- C2U54_21695 [ptsH] -> the complex of C2U54_21705 [crr] + C2U54_13615 [ptsG]; C2U54_11220 [nagE]; the complex of C2U54_15245 [malX]/C2U54_22065 [malX] + C2U54_21705 [crr]; C2U54_22265 [scrA]/C2U54_24745 [scrA]; C2U54_00635 [bglF]/C2U54_20265 [bglF]; the complex of C2U54_23150 [ascF] + C2U54_21705 [crr]; the complex of C2U54_07290 [treB] + C2U54_21705 [crr]; C2U54_21705 [crr]; the complex of C2U54_00005 [celB] group (C2U54_00005 [celB], C2U54_03260 [celB], C2U54_05110 [celB], C2U54_08100 [celB], C2U54_14615 [celB]) + C2U54_05115 [celA]/C2U54_05940 [celA]/C2U54_14610 [celA] + C2U54_05100 [celC]/C2U54_05935 [celC]/C2U54_14620 [celC]; C2U54_05590 [mtlA]; the complex of C2U54_18740 [manZ] + C2U54_08460 [manY]/C2U54_18735 [manY] + C2U54_04360 [manXa]/C2U54_08470 [manXa]/C2U54_18730 [manX]; the complex of srlE + C2U54_23100 [srlB] + srlA; the complex of C2U54_04960 [ulaA]/C2U54_06950 [ulaA]/C2U54_09480 [ulaA] + cmtB/C2U54_06960 [ulaC] + C2U54_04955 [ulaB]/C2U54_06955 [ulaB]/C2U54_09485 [ulaB]; the complex of C2U54_04380 [gfrD]/C2U54_12005 [gfrD] + C2U54_04375 [gfrC]/C2U54_12000 [gfrC] + C2U54_11995 [gfrB] + C2U54_11990 [gfrA]; C2U54_10355 [ptsG] (phosphorylation)
- The complex of C2U54_21705 [crr] + C2U54_13615 [ptsG] is linked to D-Glucose 6-phosphate (relation type not given)
- The complex of C2U54_18740 [manZ] + C2U54_08460 [manY]/C2U54_18735 [manY] + C2U54_04360 [manXa]/C2U54_08470 [manXa]/C2U54_18730 [manX] is linked to D-Mannose 6-phosphate (relation type not given)
- C2U54_10355 [ptsG] is linked to D-Glucose 6-phosphate (relation type not given)
- C2U54_11220 [nagE] is linked to N-Acetyl-D-glucosamine 6-phosphate (relation type not given)
- The complex of C2U54_15245 [malX]/C2U54_22065 [malX] + C2U54_21705 [crr] is linked to Maltose 6'-phosphate/D-Glucose 6-phosphate (relation type not given)
- The complex of C2U54_04380 [gfrD]/C2U54_12005 [gfrD] + C2U54_04375 [gfrC]/C2U54_12000 [gfrC] + C2U54_11995 [gfrB] + C2U54_11990 [gfrA] is linked to Fructoselysine 6-phosphate/Glucoselysine-6-phosphate (relation type not given)
- C2U54_00635 [bglF]/C2U54_20265 [bglF] is linked to Arbutin 6-phosphate/Salicin 6-phosphate (relation type not given)
- C2U54_22265 [scrA]/C2U54_24745 [scrA] is linked to Sucrose 6-phosphate (relation type not given)
- The complex of C2U54_23150 [ascF] + C2U54_21705 [crr] is linked to Arbutin 6-phosphate/Salicin 6-phosphate/6-Phospho-beta-D-glucosyl-(1,4)-D-glucose (relation type not given)
- C2U54_21705 [crr] is linked to N-Acetylmuramic acid 6-phosphate (relation type not given)
- The complex of C2U54_07290 [treB] + C2U54_21705 [crr] is linked to alpha,alpha'-Trehalose 6-phosphate (relation type not given)
- The complex of srlE + C2U54_23100 [srlB] + srlA is linked to Sorbitol 6-phosphate (relation type not given)
- C2U54_05590 [mtlA] is linked to D-Mannitol 1-phosphate (relation type not given)
- The complex of C2U54_04960 [ulaA]/C2U54_06950 [ulaA]/C2U54_09480 [ulaA] + cmtB/C2U54_06960 [ulaC] + C2U54_04955 [ulaB]/C2U54_06955 [ulaB]/C2U54_09485 [ulaB] is linked to L-Ascorbate 6-phosphate (relation type not given)
- The complex of C2U54_00005 [celB] group + C2U54_05115 [celA]/C2U54_05940 [celA]/C2U54_14610 [celA] + C2U54_05100 [celC]/C2U54_05935 [celC]/C2U54_14620 [celC] is linked to N,N'-Diacetylchitobiose 6'-phosphate/6-Phospho-beta-D-glucosyl-(1,4)-D-glucose (relation type not given)
- C2U54_21700 [ptsI] -> C2U54_20400 [fruB]/C2U54_21695 [ptsH] (phosphorylation)
- C2U54_20400 [fruB]/C2U54_21695 [ptsH] -> C2U54_09460 [fruA] group (C2U54_09460 [fruA], C2U54_20390 [fruA], C2U54_09465 [fruAb], C2U54_09470 [fruB]) (phosphorylation)
- D-Glucose is linked to the complex of C2U54_21705 [crr] + C2U54_13615 [ptsG] (relation type not given)
- D-Mannose is linked to the complex of C2U54_18740 [manZ] + C2U54_08460 [manY]/C2U54_18735 [manY] + C2U54_04360 [manXa]/C2U54_08470 [manXa]/C2U54_18730 [manX] (relation type not given)
- C2U54_20395 [fruK] is linked to beta-D-Fructose 1,6-bisphosphate (relation type not given)
- N-Acetyl-D-glucosamine is linked to C2U54_11220 [nagE] (relation type not given)
- Maltose/D-Glucose is linked to the complex of C2U54_15245 [malX]/C2U54_22065 [malX] + C2U54_21705 [crr] (relation type not given)
- D-Glucose/D-Glucoside is linked to C2U54_10355 [ptsG] (relation type not given)
- Fructoselysine/Glucoselysine is linked to the complex of C2U54_04380 [gfrD]/C2U54_12005 [gfrD] + C2U54_04375 [gfrC]/C2U54_12000 [gfrC] + C2U54_11995 [gfrB] + C2U54_11990 [gfrA] (relation type not given)
- C2U54_23670 [ptsP] -> C2U54_02095 [ptsO] (phosphorylation)
- C2U54_02095 [ptsO] -> C2U54_02085 [ptsN] (phosphorylation)
- Sucrose is linked to C2U54_22265 [scrA]/C2U54_24745 [scrA] (relation type not given)
- Arbutin/Salicin is linked to C2U54_00635 [bglF]/C2U54_20265 [bglF] (relation type not given)
- Arbutin/Salicin/Cellobiose is linked to the complex of C2U54_23150 [ascF] + C2U54_21705 [crr] (relation type not given)
- Nitrogen is linked to C2U54_02085 [ptsN] (relation type not given)
- alpha,alpha-Trehalose is linked to the complex of C2U54_07290 [treB] + C2U54_21705 [crr] (relation type not given)
- N-Acetylmuramate is linked to C2U54_21705 [crr] (relation type not given)
- D-Sorbitol is linked to the complex of srlE + C2U54_23100 [srlB] + srlA (relation type not given)
- Mannitol is linked to C2U54_05590 [mtlA] (relation type not given)
- Ascorbate is linked to the complex of C2U54_04960 [ulaA]/C2U54_06950 [ulaA]/C2U54_09480 [ulaA] + cmtB/C2U54_06960 [ulaC] + C2U54_04955 [ulaB]/C2U54_06955 [ulaB]/C2U54_09485 [ulaB] (relation type not given)
- Cellobiose/Chitobiose is linked to the complex of C2U54_00005 [celB] group + C2U54_05115 [celA]/C2U54_05940 [celA]/C2U54_14610 [celA] + C2U54_05100 [celC]/C2U54_05935 [celC]/C2U54_14620 [celC] (relation type not given)

Genes:
- C2U54_21700: phosphoenolpyruvate--protein phosphotransferase [K08483; EC 2.7.3.9]
- C2U54_21695: phosphocarrier protein HPr [K02784]
- C2U54_10355: PTS N-acetylglucosamine transporter subunit IICB [K20118; EC 2.7.1.199]
- C2U54_21705: PTS glucose transporter subunit IIA [K02777; EC 2.7.1.-]
- C2U54_13615: PTS glucose transporter subunit IIBC [K02779; EC 2.7.1.199]
- C2U54_11220: PTS N-acetyl glucosamine transporter subunit IIABC [K02804; EC 2.7.1.193]
- C2U54_15245: PTS sugar transporter subunit IIBC [K02791; EC 2.7.1.199, 2.7.1.208]
- C2U54_22065: PTS glucose transporter subunit IIBC [K02791; EC 2.7.1.199, 2.7.1.208]
- C2U54_24880: PTS transporter subunit IICB [K20108; EC 2.7.1.208]
- C2U54_22265: PTS sugar transporter subunit IIC [K02810; EC 2.7.1.211]
- C2U54_24745: PTS sucrose EIIBC component [K02810; EC 2.7.1.211]
- C2U54_00635: PTS sugar transporter [K02757; EC 2.7.1.-]
- C2U54_20265: PTS beta-glucoside transporter subunit IIABC [K02757; EC 2.7.1.-]
- C2U54_23150: PTS cellobiose/arbutin/salicin transporter subunit IIBC [K02753; EC 2.7.1.-]
- C2U54_07290: PTS trehalose transporter subunit IIBC [K02819; EC 2.7.1.201]
- C2U54_05590: PTS mannitol transporter subunit IICBA [K02800; EC 2.7.1.197]
- C2U54_05100: PTS lactose/cellobiose transporter subunit IIA [K02759; EC 2.7.1.196, 2.7.1.205]
- C2U54_05935: PTS lactose/cellobiose transporter subunit IIA [K02759; EC 2.7.1.196, 2.7.1.205]
- C2U54_14620: PTS N N'-diacetylchitobiose transporter subunit IIA [K02759; EC 2.7.1.196, 2.7.1.205]
- C2U54_05115: PTS sugar transporter subunit IIB [K02760; EC 2.7.1.196, 2.7.1.205]
- C2U54_05940: PTS sugar transporter subunit IIB [K02760; EC 2.7.1.196, 2.7.1.205]
- C2U54_14610: PTS sugar transporter subunit IIB [K02760; EC 2.7.1.196, 2.7.1.205]
- C2U54_00005: PTS sugar transporter subunit IIC [K02761]
- C2U54_03260: PTS cellobiose transporter subunit IIC [K02761]
- C2U54_05110: PTS cellobiose transporter subunit IIC [K02761]
- C2U54_08100: PTS cellobiose transporter subunit IIC [K02761]
- C2U54_14615: PTS N,N'-diacetylchitobiose transporter subunit IIC [K02761]
- C2U54_04360: PTS fructose transporter subunit IIA [K02793; EC 2.7.1.191]
- C2U54_08470: PTS fructose transporter subunit IIA [K02793; EC 2.7.1.191]
- C2U54_18730: PTS mannose transporter subunit IIAB [K02794; EC 2.7.1.191]
- C2U54_08460: PTS sugar transporter subunit IIC [K02795]
- C2U54_18735: PTS mannose/fructose/sorbose transporter subunit IIC [K02795]
- C2U54_18740: PTS mannose transporter subunit IID [K02796]
- C2U54_11990: PTS sugar transporter [K19506; EC 2.7.1.-]
- C2U54_11995: PTS mannose/fructose/sorbose transporter subunit IIB [K19507; EC 2.7.1.-]
- C2U54_04375: PTS sugar transporter subunit IIC [K19508]
- C2U54_12000: PTS sugar transporter [K19508]
- C2U54_04380: PTS mannose transporter subunit IID [K19509]
- C2U54_12005: PTS mannose transporter subunit IID [K19509]
- C2U54_23100: PTS glucitol/sorbitol transporter subunit IIA [K02781; EC 2.7.1.198]
- srlE (C2U54_23095): PTS glucitol/sorbitol transporter subunit IIB [K02782; EC 2.7.1.198]
- srlA (C2U54_23090): PTS glucitol/sorbitol transporter subunit IIC [K02783]
- C2U54_06960: PTS ascorbate transporter subunit IIA [K02821; EC 2.7.1.194]
- cmtB (C2U54_09490): PTS mannitol transporter subunit IIA [K02821; EC 2.7.1.194]
- C2U54_04955: PTS sugar transporter IIB [K02822; EC 2.7.1.194]
- C2U54_06955: PTS ascorbate transporter subunit IIB [K02822; EC 2.7.1.194]
- C2U54_09485: PTS ascorbate transporter subunit IIB [K02822; EC 2.7.1.194]
- C2U54_04960: PTS ascorbate transporter subunit IIC [K03475]
- C2U54_06950: PTS ascorbate transporter subunit IIC [K03475]
- C2U54_09480: PTS ascorbate transporter subunit IIC [K03475]
- C2U54_20400: bifunctional PTS fructose transporter subunit IIA/HPr protein [K11183; EC 2.7.1.202]
- C2U54_09460: PTS fructose transporter subunit IIC [K02770; EC 2.7.1.202]
- C2U54_20390: PTS fructose transporter subunit IIBC [K02770; EC 2.7.1.202]
- C2U54_09465: PTS fructose transporter subunit IIB [K02769; EC 2.7.1.202]
- C2U54_09470: PTS fructose transporter subunit IIA [K02768; EC 2.7.1.202]
- C2U54_20395: 1-phosphofructokinase [K00882; EC 2.7.1.56]
- C2U54_23670: phosphoenolpyruvate-protein phosphotransferase PtsP [K08484; EC 2.7.3.9]
- C2U54_02095: HPr family phosphocarrier protein [K08485]
- C2U54_02085: PTS IIA-like nitrogen regulatory protein PtsN [K02806; EC 2.7.1.-]

Compounds on the reference map, across all species:
Pyruvate; D-Glucose; Ascorbate; Phosphoenolpyruvate; Sucrose; D-Glucose 6-phosphate; D-Fructose; D-Galactose; N-Acetyl-D-glucosamine; D-Mannose; Cellobiose; Maltose; Lactose; D-Mannose 6-phosphate; D-Glucosamine; D-Glucosamine 6-phosphate; D-Fructose 1,6-bisphosphate; N-Acetyl-D-glucosamine 6-phosphate; Mannitol; D-Mannitol 1-phosphate; alpha,alpha'-Trehalose 6-phosphate; Nitrogen; D-Sorbitol; alpha,alpha-Trehalose; D-Fructose 1-phosphate; Sorbitol 6-phosphate; D-Galactose 6-phosphate; N-Acetyl-D-galactosamine; Salicin; Sorbose; Chitobiose; Galactitol; D-Glucoside; D-Galactosamine; N-Acetylmuramate; Sorbose 1-phosphate; Maltose 6'-phosphate; 2-Amino-2-deoxy-D-gluconate; 6-Phospho-beta-D-glucosyl-(1,4)-D-glucose; Lactose 6'-phosphate; Arbutin; Arbutin 6-phosphate; Salicin 6-phosphate; Galactitol 1-phosphate; N-Acetyl-D-galactosamine 6-phosphate; D-Galactosamine 6-phosphate; 2-O-(alpha-D-Mannosyl)-D-glycerate; L-Ascorbate 6-phosphate; Fructoselysine; Fructoselysine 6-phosphate; Sucrose 6-phosphate; N-Acetylmuramic acid 6-phosphate; 2-O-(6-Phospho-alpha-mannosyl)-D-glycerate; D-Glucosaminate-6-phosphate; Glucoselysine; Glucoselysine-6-phosphate; N,N'-Diacetylchitobiose 6'-phosphate

Related pathways:
- Fructose and mannose metabolism
